One subsystem of MGYG000311580.gff (ParkinsonLab/ChickenGIT_modeling), a genome-scale metabolic model of an organism or community that the file does not name: 4 reactions and 1 gene.

1. D-glucose-6-phosphate aldose-ketose-isomerase, EC 5.3.1.9
   D-glucose-6-phosphate <=> D-fructose-6-phosphate  (cytosol)
   Genes: MGYG000311580_18_4418_5785
   KEGG R00771; MetaNetX MNXR106678

2. beta-D-Glucose 6-phosphate ketol-isomerase, EC 5.3.1.9
   beta-D-Glucose 6-phosphate <=> D-fructose-6-phosphate  (cytosol)
   Genes: MGYG000311580_18_4418_5785

3. alpha-D-Glucose 6-phosphate ketol-isomerase, EC 5.3.1.9
   D-glucose-6-phosphate <=> beta-D-Glucose 6-phosphate  (cytosol)
   Genes: MGYG000311580_18_4418_5785

4. alpha-D-Glucose 6-phosphate ketol-isomerase, EC 5.3.1.9
   6-O-phosphonato-alpha-D-glucopyranose <=> 6-O-phosphonato-beta-D-fructofuranose  (cytosol)
   Genes: MGYG000311580_18_4418_5785

Subsystem: formaldehyde oxidation I